Gut microbiome atlas model msp_0711c: D-Glutamine and D-glutamate metabolism
Organism: Rikenella microfusus (metagenomic species pangenome msp_0711c)
4 reactions.
The model file names no subsystems; reactions are grouped by the subsystem or pathway that their identifiers have in BiGG, VMH, KEGG or MetaCyc, so a group may be only a fragment of its pathway.

reaction | equation | compartment | EC | gene rule | PMID
L-Glutamate racemase | L-Glutamate <=> D-Glutamate | cytosol | 5.1.1.3 | - | -
UDP-N-acetylmuramoyl-L-alanine:D-glutamate ligase(ADP-forming) | ATP + D-Glutamate + UDP-N-acetylmuramoyl-L-alanine => ADP + Phosphate + H+ + UDP-N-acetylmuramoyl-L-alanyl-D-glutamate | cytosol | 6.3.2.9 | - | -
D-Glutamine amidohydrolase | H2O + D-Glutamine => NH3 + D-Glutamate | cytosol | 3.5.1.2, 3.5.1.35, 3.5.1.38 | - | -
UDP-N-acetylmuramate:L-alanine ligase (ADP-forming) | ATP + L-Alanine + UDP-MurNAc => ADP + Phosphate + H+ + UDP-N-acetylmuramoyl-L-alanine | cytosol | 6.3.2.8 | - | -